A KEGG organism pathway
Organism: Mycolicibacterium smegmatis INHR1 (Prokaryotes > Bacteria > Actinomycetota > Mycolicibacterium)
Derived from the reference map by orthology, which does not show that the pathway is active here.

## Reaction sequence 1
1. 3-Phospho-D-glycerate => 3-Phosphonooxypyruvate. 3-Phospho-D-glycerate + NAD+ <=> 3-Phosphonooxypyruvate + NADH + H+ (R01513, EC 1.1.1.95). Catalysed by D-3-phosphoglycerate dehydrogenase / 2-oxoglutarate reductase: LI99_11825.
2. 3-Phosphonooxypyruvate => O-Phospho-L-serine. O-Phospho-L-serine + 2-Oxoglutarate <=> 3-Phosphonooxypyruvate + L-Glutamate (R04173, EC 2.6.1.52). Catalysed by phosphoserine aminotransferase: LI99_28110.
3. O-Phospho-L-serine => L-Serine. O-Phospho-L-serine + H2O <=> L-Serine + Orthophosphate (R00582, EC 3.1.3.3). Catalysed by phosphoserine phosphatase: LI99_05170, LI99_11545.

## Reaction sequence 2
1. 5-Amino-6-(1-D-ribitylamino)uracil => 5-Amino-5-(4-hydroxybenzyl)-6-(D-ribitylimino)-5,6-dihydrouracil. 5-Amino-6-(1-D-ribitylamino)uracil + L-Tyrosine + S-Adenosyl-L-methionine <=> 5-Amino-5-(4-hydroxybenzyl)-6-(D-ribitylimino)-5,6-dihydrouracil + Iminoglycine + L-Methionine + 5'-Deoxyadenosine (R12161, EC 2.5.1.147). Catalysed by FO synthase: fbiC (LI99_25355).
2. 5-Amino-5-(4-hydroxybenzyl)-6-(D-ribitylimino)-5,6-dihydrouracil => 7,8-Didemethyl-8-hydroxy-5-deazariboflavin. 5-Amino-5-(4-hydroxybenzyl)-6-(D-ribitylimino)-5,6-dihydrouracil + S-Adenosyl-L-methionine <=> 7,8-Didemethyl-8-hydroxy-5-deazariboflavin + Ammonia + L-Methionine + 5'-Deoxyadenosine (R12162, EC 4.3.1.32). Catalysed by FO synthase: fbiC.
3. New starting compound: (2S)-2-Phospholactate => (2S)-Lactyl-2-diphospho-5'-guanosine. (2S)-2-Phospholactate + GTP <=> (2S)-Lactyl-2-diphospho-5'-guanosine + Diphosphate (R09397, EC 2.7.7.68). Catalysed by 2-phospho-L-lactate/phosphoenolpyruvate guanylyltransferase: LI99_11895.
4. (2S)-Lactyl-2-diphospho-5'-guanosine + 7,8-Didemethyl-8-hydroxy-5-deazariboflavin => Coenzyme F420-0. 7,8-Didemethyl-8-hydroxy-5-deazariboflavin + (2S)-Lactyl-2-diphospho-5'-guanosine <=> Coenzyme F420-0 + GMP (R09398, EC 2.7.8.28). Catalysed by LPPG:FO 2-phospho-L-lactate transferase: LI99_09125.
5. Coenzyme F420-0 => Coenzyme F420-1. Coenzyme F420-0 + GTP + L-Glutamate <=> Coenzyme F420-1 + GDP + Orthophosphate (R09399, EC 6.3.2.31). Catalysed by dehydro coenzyme F420 reductase / coenzyme F420-0:L-glutamate ligase / coenzyme F420-1:gamma-L-glutamate ligase: LI99_09120.
6. Coenzyme F420-1 => Coenzyme F420. Coenzyme F420-1 + GTP + L-Glutamate <=> Coenzyme F420 + GDP + Orthophosphate (R09400, EC 6.3.2.34). Catalysed by dehydro coenzyme F420 reductase / coenzyme F420-0:L-glutamate ligase / coenzyme F420-1:gamma-L-glutamate ligase: LI99_09120.

## Reaction sequence 3 (genes listed for only part of it)
1. D-Ribulose 5-phosphate + Formaldehyde => D-arabino-Hex-3-ulose 6-phosphate. Reaction R05338. No gene is listed for this step.
2. D-arabino-Hex-3-ulose 6-phosphate => D-Fructose 6-phosphate. Reaction R05339. No gene is listed for this step.
3. D-Fructose 6-phosphate => D-Fructose 1,6-bisphosphate. ATP + D-Fructose 6-phosphate <=> ADP + D-Fructose 1,6-bisphosphate (R00756, EC 2.7.1.11). Catalysed by ATP-dependent phosphofructokinase / diphosphate-dependent phosphofructokinase: LI99_11765.
4. D-Fructose 1,6-bisphosphate <=> D-Glyceraldehyde 3-phosphate. D-Fructose 1,6-bisphosphate <=> Glycerone phosphate + D-Glyceraldehyde 3-phosphate (R01068, EC 4.1.2.13). Catalysed by fructose-bisphosphate aldolase, class I: LI99_17455; fructose-bisphosphate aldolase, class II: LI99_03735, LI99_06855.

## Further reactions
* Glycine => L-Serine. 5,10-Methylenetetrahydrofolate + Glycine + H2O <=> Tetrahydrofolate + L-Serine (R00945, EC 2.1.2.1). Catalysed by glycine hydroxymethyltransferase: LI99_25965.
* 2-Phospho-D-glycerate <=> Phosphoenolpyruvate. 2-Phospho-D-glycerate <=> Phosphoenolpyruvate + H2O (R00658, EC 4.2.1.11). Catalysed by enolase 1/2/3: LI99_26765.
* Phosphoenolpyruvate => Oxaloacetate. Orthophosphate + Oxaloacetate <=> H2O + Phosphoenolpyruvate + CO2 (R00345, EC 4.1.1.31). Catalysed by phosphoenolpyruvate carboxylase: LI99_15410.
* 5,10-Methylenetetrahydromethanopterin => 5-Methyl-5,6,7,8-tetrahydromethanopterin. 5,10-Methylenetetrahydromethanopterin + Reduced coenzyme F420 <=> 5-Methyl-5,6,7,8-tetrahydromethanopterin + Coenzyme F420 (R04464, EC 1.5.98.2). Catalysed by 5,10-methylenetetrahydromethanopterin reductase: LI99_10475, LI99_12225, LI99_17145.
* Acetate <=> Acetyl phosphate. ATP + Acetate <=> ADP + Acetyl phosphate (R00315, EC 2.7.2.1). Catalysed by acetate kinase: LI99_03895.
* Acetyl phosphate <=> Acetyl-CoA. Acetyl-CoA + Orthophosphate <=> CoA + Acetyl phosphate (R00230, EC 2.3.1.8). Catalysed by phosphate acetyltransferase: LI99_03890.
* Acetate <=> Acetyl-CoA. ATP + Acetate + CoA <=> AMP + Diphosphate + Acetyl-CoA (R00235, EC 6.2.1.1). Catalysed by acetyl-CoA synthetase: LI99_03560, LI99_19805, LI99_27945, LI99_30560.
* D-Fructose 1,6-bisphosphate => D-Fructose 6-phosphate. D-Fructose 1,6-bisphosphate + H2O <=> D-Fructose 6-phosphate + Orthophosphate (R00762, EC 3.1.3.11). Catalysed by fructose-1,6-bisphosphatase II: LI99_25915.
* L-Serine => 5,10-Methylenetetrahydromethanopterin. L-Serine + 5,6,7,8-Tetrahydromethanopterin <=> 5,10-Methylenetetrahydromethanopterin + Glycine + H2O (R09099, EC 2.1.2.1). Catalysed by glycine hydroxymethyltransferase: LI99_25965.
* 2-Phospho-D-glycerate <=> 3-Phospho-D-glycerate (R01518, EC 5.4.2.11). Catalysed by 2,3-bisphosphoglycerate-dependent phosphoglycerate mutase: gpmA (LI99_04640), LI99_31340.
* Phosphoenolpyruvate => Enolpyruvoyl-2-diphospho-5'-guanosine. Phosphoenolpyruvate + GTP <=> Enolpyruvoyl-2-diphospho-5'-guanosine + Diphosphate (R12646, EC 2.7.7.105). Catalysed by 2-phospho-L-lactate/phosphoenolpyruvate guanylyltransferase: LI99_11895.
* Enolpyruvoyl-2-diphospho-5'-guanosine + 7,8-Didemethyl-8-hydroxy-5-deazariboflavin => Dehydro coenzyme F420-0. Enolpyruvoyl-2-diphospho-5'-guanosine + 7,8-Didemethyl-8-hydroxy-5-deazariboflavin <=> GMP + Dehydro coenzyme F420-0 (R12648, EC 2.7.8.28). Catalysed by LPPG:FO 2-phospho-L-lactate transferase: LI99_09125.
* Dehydro coenzyme F420-0 => Coenzyme F420-0. Coenzyme F420-0 + FMN <=> Dehydro coenzyme F420-0 + Reduced FMN (R12720, EC 1.3.8.17). Catalysed by dehydro coenzyme F420 reductase / coenzyme F420-0:L-glutamate ligase / coenzyme F420-1:gamma-L-glutamate ligase: LI99_09120.
* Formate => CO2. Formate + NAD+ <=> H+ + CO2 + NADH (R00519, EC 1.17.1.9). Catalysed by formate dehydrogenase major subunit: LI99_00810, LI99_09215, LI99_09220; formate dehydrogenase iron-sulfur subunit: LI99_00805, LI99_09210; formate dehydrogenase subunit delta: LI99_00815; formate dehydrogenase subunit gamma: LI99_00800.
* Formaldehyde => Formate + Methanol. 2 Formaldehyde + H2O <=> Formate + Methanol (R00614, EC 1.2.98.1). Catalysed by formaldehyde dismutase / methanol dehydrogenase: LI99_30870.
* S-(Hydroxymethyl)glutathione => S-Formylglutathione. S-(Hydroxymethyl)glutathione + NAD+ <=> S-Formylglutathione + NADH + H+ (R06983, EC 1.1.1.284). Catalysed by S-(hydroxymethyl)glutathione dehydrogenase / alcohol dehydrogenase: LI99_01090, LI99_29015.
* Methylamine => N-Methyl-L-glutamate. Methylamine + L-Glutamate <=> Ammonia + N-Methyl-L-glutamate (R01586, EC 2.1.1.21). Catalysed by methylamine---glutamate N-methyltransferase subunit A: LI99_30965; methylamine---glutamate N-methyltransferase subunit B: LI99_30970; methylamine---glutamate N-methyltransferase subunit C: LI99_30975.

## Compounds on the reference map, across all species
CO2; Pyruvate; Acetyl-CoA; Acetate; Oxaloacetate; Glycine; Glyoxylate; Formate; L-Serine; Formaldehyde; Phosphoenolpyruvate; L-Tyrosine; D-Fructose 6-phosphate; Tetrahydrofolate; Glycerone phosphate; D-Glyceraldehyde 3-phosphate; Methanol; 5,10-Methylenetetrahydrofolate; (S)-Malate; Hydroxypyruvate; Glycerone; 3-Phospho-D-glycerate; D-Ribulose 5-phosphate; Methylamine; Acetyl phosphate; D-Xylulose 5-phosphate; CO; D-Glycerate; 2-Oxoadipate; D-Fructose 1,6-bisphosphate; Tyramine; Dimethylamine; Trimethylamine; Sulfoacetaldehyde; 2-Phospho-D-glycerate; Methanofuran; Coenzyme F420; Formylmethanofuran; O-Phospho-L-serine; S-Formylglutathione; N-Methyl-L-glutamate; Reduced coenzyme F420; Trimethylamine N-oxide; 5,6,7,8-Tetrahydromethanopterin; 5-Formyl-5,6,7,8-tetrahydromethanopterin; Methane; 3-Phosphonooxypyruvate; Coenzyme M; 2-(Methylthio)ethanesulfonate; 5,10-Methenyltetrahydromethanopterin; L-Malyl-CoA; 5,10-Methylenetetrahydromethanopterin; 5-Methyl-5,6,7,8-tetrahydromethanopterin; Coenzyme B; 5-Amino-6-(1-D-ribitylamino)uracil; Coenzyme M 7-mercaptoheptanoylthreonine-phosphate heterodisulfide; 3-Sulfopyruvate; D-arabino-Hex-3-ulose 6-phosphate; (2R)-O-Phospho-3-sulfolactate; (2R)-3-Sulfolactate; S-(Hydroxymethyl)glutathione; (R)-(Homo)2-citrate; 2-Oxopimelate; 2-Oxosuberate; 7-Oxoheptanoic acid; 7-Mercaptoheptanoic acid; 7-Mercaptoheptanoylthreonine; (-)-threo-Iso(homo)2-citrate; (R)-(Homo)3-citrate; (-)-threo-Iso(homo)3-citrate; 5-Methyl-H4SPT; Tetrahydrosarcinapterin; Coenzyme F420-3; Coenzyme F420-1; Coenzyme F420-0; 7,8-Didemethyl-8-hydroxy-5-deazariboflavin; (2S)-Lactyl-2-diphospho-5'-guanosine; (2S)-2-Phospholactate; cis-(Homo)2-aconitate; cis-(Homo)3-aconitate; gamma-Glutamyltyramine; (5-Formylfuran-3-yl)methyl phosphate; [5-(Aminomethyl)furan-3-yl]methyl phosphate; [5-(Aminomethyl)furan-3-yl]methyl diphosphate; (4-{4-[2-(gamma-L-Glutamylamino)ethyl]phenoxymethyl}furan-2-yl)methanamine; 5-Amino-5-(4-hydroxybenzyl)-6-(D-ribitylimino)-5,6-dihydrouracil; Dehydro coenzyme F420-0; Enolpyruvoyl-2-diphospho-5'-guanosine

This pathway is Methane metabolism - Mycolicibacterium smegmatis INHR1.
KEGG pathway msn00680
Class: Metabolism > Energy metabolism

Methane is metabolized principally by methanotrophs and methanogens in the global carbon cycle. Methanotrophs consume methane as the only source of carbon, while methanogens produce methane as a metabolic byproduct. Methylotrophs, which are microorganisms that can obtain energy for growth by oxidizing one-carbon compounds, such as methanol and methane, are situated between methanotrophs and methanogens. Methanogens can obtain energy for growth by converting a limited number of substrates to methane under anaerobic conditions. Three types of methanogenic pathways are known: CO2 to methane, methanol to methane, and acetate to methane. Methanogens use 2-mercaptoethanesulfonate (CoM; coenzyme M) as the terminal methyl carrier in methanogenesis and have four enzymes for CoM biosynthesis. Coenzyme B-Coenzyme M heterodisulfide reductase (Hdr), requiring for the final reaction steps of methanogenic pathway, is divided into two types: cytoplasmic HdrABC in most methanogens and membrane-bound HdrED in Methanosarcina species. In methanotrophs and methyltrophs methane is oxidized to form formaldehyde, which is at the diverging point for further oxidation to CO2 for energy source and assimilation for biosynthesis. There are three pathways that convert formaldehyde to C2 or C3 compounds: serine pathway, ribulose monophosphate pathway, and xylulose monophosphate pathway. The first two pathways are found in prokaryotes and the third is found in yeast. As a special case of methylotrophs, various amines can be used as carbon sources in trimethylamine metabolism.

## Modules complete in this genome
* Serine biosynthesis, glycerate-3P => serine (M00020)

## Related pathways
* Glycolysis / Gluconeogenesis; Pentose phosphate pathway; Glycine, serine and threonine metabolism; Lysine biosynthesis; Glyoxylate and dicarboxylate metabolism; Riboflavin metabolism; Folate biosynthesis; Nitrogen metabolism; Sulfur metabolism
